Cysteine Metabolism in Abiotrophia defectiva ATCC 49176
Subsystem of EMBL GEMs Abiotrophia defectiva ATCC 49176, a genome-scale metabolic model of Abiotrophia defectiva ATCC 49176. It holds 12 reactions and 8 genes.
The model file names no subsystems; reactions are grouped by the subsystem or pathway that their identifiers have in BiGG, VMH, KEGG or MetaCyc, so a group may be only a fragment of its pathway.

1. Alanyl aminopeptidase (cys-gly) (AMPTASECG), EC 3.4.13.18
   Cys-Gly + H2O → L-Cysteine + Glycine  (cytosol)
   Genes: FOC79_RS01115 [WP_023390932_1]

2. Cysteine synthase  Thiosulfate (AHSERL4), EC 2.5.1.47, 2.5.1.49, 4.2.99.8
   O-Acetyl-L-serine + Reduced thioredoxin + Thiosulfate ⇌ Acetate + L-Cysteine + H+ + Sulfite + Oxidized thioredoxin  (cytosol)
   Genes: FOC79_RS02175 [WP_035363955_1]

3. Cysteine desulfurase (CYSDSF)
   L-Cysteine → L-Alanine + Sulfur  (cytosol)
   Genes: FOC79_RS01115 [WP_023390932_1]

4. Sulfite reductase  NADPH2 (SULR), EC 1.8.1.2
   5 H+ + 3 NADPH + Sulfite → 3 H2O + Hydrogen sulfide + 3 NADP+  (cytosol)

5. Cysteine synthase (CYSS), EC 2.5.1.65
   O-Acetyl-L-serine + Hydrogen sulfide → Acetate + L-Cysteine + H+  (cytosol)
   Genes: FOC79_RS02175 [WP_035363955_1]

6. Cysteine synthase (CYSS_2), EC 2.5.1.47, 2.5.1.65
   O-Acetyl-L-serine + Hydrogen sulfide → Acetate + L-Cysteine  (cytosol)
   Genes: FOC79_RS02175 [WP_035363955_1]

7. Sulfate adenyltransferase (SADT2), EC 2.7.7.4
   ATP + GTP + H2O + Sulfate → Adenosine 5'-phosphosulfate + GDP + Phosphate + Diphosphate  (cytosol)
   Genes: tuf [WP_023392493_1]

8. Adenylyl-sulfate kinase (ADSK), EC 2.7.1.25
   Adenosine 5'-phosphosulfate + ATP → ADP + H+ + 3'-Phosphoadenylyl sulfate  (cytosol)
   Genes: FOC79_RS05080 [WP_023392365_1]

9. Phosphoadenylyl-sulfate reductase (thioredoxin) (PAPSR), EC 1.8.4.8
   3'-Phosphoadenylyl sulfate + Reduced thioredoxin → 2 H+ + Adenosine 3',5'-bisphosphate + Sulfite + Oxidized thioredoxin  (cytosol)
   Genes: trxA [WP_023391922_1] or FOC79_RS09140 [WP_023392177_1]

10. 3',5'-bisphosphate nucleotidase (BPNT), EC 3.1.3.7
   H2O + Adenosine 3',5'-bisphosphate → AMP + Phosphate  (cytosol)

11. Serine O-acetyltransferase (SERAT), EC 2.3.1.30
   Acetyl-CoA + L-Serine ⇌ O-Acetyl-L-serine + CoA  (cytosol)
   Genes: epsC [WP_023391204_1]

12. O-acetyl-L-serine sulfhydrylase (SLCYSS), EC 2.5.1.47
   O-Acetyl-L-serine + Thiosulfate → Acetate + S-Sulfo-L-cysteine  (cytosol)
   Genes: FOC79_RS02670 [WP_023391307_1] or FOC79_RS02175 [WP_035363955_1]